A KEGG organism pathway
Organism: Clostridium sp. BNL1100 (Prokaryotes > Bacteria > Clostridia > Clostridium)
Projected from a reference pathway through KEGG orthologs, so not all of it need apply to this organism.

Reactions
L-Tyrosine <=> 3-(4-Hydroxyphenyl)pyruvate. L-Tyrosine + 2-Oxoglutarate <=> 3-(4-Hydroxyphenyl)pyruvate + L-Glutamate (R00734, EC 2.6.1.1, 2.6.1.9). Catalysed by histidinol-phosphate aminotransferase: Clo1100_0411; aspartate aminotransferase: Clo1100_2310.
Prephenate => 3-(4-Hydroxyphenyl)pyruvate. Prephenate + NAD+ <=> 3-(4-Hydroxyphenyl)pyruvate + CO2 + NADH + H+ (R01728, EC 1.3.1.12). Catalysed by prephenate dehydrogenase: Clo1100_3628.

Name of this pathway: Novobiocin biosynthesis - Clostridium sp. BNL1100
KEGG pathway clb00401
Class: Metabolism > Biosynthesis of other secondary metabolites
